cl2_transposed_filled_constrained (YahyaFarooqi/AntiGEM): Arginine and proline metabolism
Organism: Bacillus subtilis subsp. subtilis str. 168
11 reactions and 16 genes.
The model file names no subsystems; reactions are grouped by the subsystem or pathway that their identifiers have in BiGG, VMH, KEGG or MetaCyc, so a group may be only a fragment of its pathway.

1. Acetylglutamate kinase, EC 2.7.2.8
   N-Acetyl-L-glutamate + ATP -> N-Acetyl-L-glutamyl 5-phosphate + ADP  (cytosol)
   Genes: argB

2. N-acetyl-g-glutamyl-phosphate reductase, EC 1.2.1.38
   N-Acetyl-L-glutamate 5-semialdehyde + NADP+ + Phosphate <-> N-Acetyl-L-glutamyl 5-phosphate + H+ + NADPH  (cytosol)
   Genes: argC

3. Acetylornithine transaminase, EC 2.6.1.11
   N2-Acetyl-L-ornithine + 2-Oxoglutarate <-> N-Acetyl-L-glutamate 5-semialdehyde + L-Glutamate  (cytosol)
   Genes: argD

4. Glutamate 5-kinase, EC 2.7.2.11
   ATP + L-Glutamate -> ADP + L-Glutamate 5-phosphate  (cytosol)
   Genes: proB or proJ

5. Glutamate-5-semialdehyde dehydrogenase, EC 1.2.1.41
   L-Glutamate 5-phosphate + H+ + NADPH -> L-Glutamate 5-semialdehyde + NADP+ + Phosphate  (cytosol)
   Genes: proA

6. L-glutamate 5-semialdehyde dehydratase (spontaneous)
   L-Glutamate 5-semialdehyde <-> 1-Pyrroline-5-carboxylate + H2O + H+  (cytosol)

7. Pyrroline-5-carboxylate reductase, EC 1.5.1.2
   1-Pyrroline-5-carboxylate + 2 H+ + NADPH -> NADP+ + L-Proline  (cytosol)
   Genes: proCC or proH or proI

8. Proline oxidase  L proline  NAD, EC 1.5.1.2, 1.5.99.8
   NAD+ + L-Proline -> 1-Pyrroline-5-carboxylate + 2 H+ + NADH  (cytosol)
   Genes: putB

9. Argininosuccinate synthase, EC 6.3.4.5
   L-Aspartate + ATP + L-Citrulline <-> AMP + N(omega)-(L-Arginino)succinate + H+ + Diphosphate  (cytosol)
   Genes: argG

10. Argininosuccinate lyase, EC 4.3.2.1
   N(omega)-(L-Arginino)succinate <-> L-Arginine + Fumarate  (cytosol)
   Genes: argH

11. Carbamoyl-phosphate synthase (glutamine-hydrolysing), EC 6.3.5.5
   2 ATP + L-Glutamine + H2O + Bicarbonate -> 2 ADP + Carbamoyl phosphate + L-Glutamate + 2 H+ + Phosphate  (cytosol)
   Genes: (carA and carB) or (pyrAA and pyrAB)